Sterol Biosynthesis in Limosilactobacillus reuteri
Subsystem of Lreu_ca (Lactobacillus_reuteri_MM41A_GEM), a genome-scale metabolic model of Limosilactobacillus reuteri. It holds 6 reactions and 3 genes.
The model file names no subsystems; reactions are grouped by the subsystem or pathway that their identifiers have in BiGG, VMH, KEGG or MetaCyc, so a group may be only a fragment of its pathway.

reaction | equation | compartment | EC | gene rule | PMID
Mevalonate kinase  atp | ATP + R Mevalonate → ADP + H+ + R 5 Phosphomevalonate | cytosol | 2.7.1.36 | G_MBLCLPDI_01002 | -
Phosphomevalonate kinase | ATP + R 5 Phosphomevalonate → ADP + R 5 Diphosphomevalonate | cytosol | 2.7.4.2 | G_MBLCLPDI_01000 | -
Diphosphomevalonate decarboxylase | ATP + R 5 Diphosphomevalonate → ADP + CO2 + Isopentenyl diphosphate + Phosphate | cytosol | 4.1.1.33 | G_MBLCLPDI_01001 | -
Mevalonate kinase  ctp | CTP + R Mevalonate → CDP + H+ + R 5 Phosphomevalonate | cytosol | 2.7.1.36 | G_MBLCLPDI_01002 | -
Mevalonate kinase  gtp | GTP + R Mevalonate → GDP + H+ + R 5 Phosphomevalonate | cytosol | 2.7.1.36 | G_MBLCLPDI_01002 | -
Mevalonate kinase  utp | UTP + R Mevalonate → H+ + UDP + R 5 Phosphomevalonate | cytosol | 2.7.1.36 | G_MBLCLPDI_01002 | -